cl2-2c_transposed_filled_constrained (YahyaFarooqi/AntiGEM): Citric Acid Cycle
Organism: Bacillus subtilis subsp. subtilis str. 168
7 reactions and 12 genes.
The model file names no subsystems; reactions are grouped by the subsystem or pathway that their identifiers have in BiGG, VMH, KEGG or MetaCyc, so a group may be only a fragment of its pathway.

1. Aconitate hydratase (ACONT), EC 4.2.1.3
   Citrate → Isocitrate  (cytosol)
   Genes: citB [BSU18000]
   Rhea 10339, 10336; KEGG R01324; MetaNetX MNXR95384

2. Isocitrate dehydrogenase (NADP) (ICDHyr), EC 1.1.1.42
   Isocitrate + Nicotinamide adenine dinucleotide phosphate → 2-Oxoglutarate + CO2 + Nicotinamide adenine dinucleotide phosphate - reduced  (cytosol)
   Genes: icd [BSU29130]
   Rhea 19629, 19630; KEGG R00267; MetaNetX MNXR100781

3. 2-Oxogluterate dehydrogenase (AKGDH), EC 1.2.1.52, 2.3.1.61, 1.8.1.4, 1.2.4.2
   2-Oxoglutarate + Coenzyme A + Nicotinamide adenine dinucleotide → CO2 + Nicotinamide adenine dinucleotide - reduced + Succinyl-CoA  (cytosol)
   Genes: odhA [BSU19370] and odhB [BSU19360] and pdhD [BSU14610]
   Rhea 27789, 27788; KEGG R08549; MetaNetX MNXR95655

4. Succinyl-CoA synthetase (ADP-forming) (SUCOAS), EC 6.2.1.5
   ADP + Phosphate + Succinyl-CoA → ATP + Coenzyme A + Succinate  (cytosol)
   Genes: sucC [BSU16090] and sucD [BSU16100]
   Rhea 17664, 17663; KEGG R00405; MetaNetX MNXR104635

5. Succinate dehydrogenase (SUCD1), EC 1.3.5.1
   Flavin adenine dinucleotide oxidized + Succinate → Flavin adenine dinucleotide reduced + Fumarate  (cytosol)
   Genes: sdhC [BSU28450] and sdhA [BSU28440] and sdhB [BSU28430]
   Rhea 30345, 30344; KEGG R00408; MetaNetX MNXR99636

6. Fumarase (FUM), EC 4.2.1.2
   Fumarate + H2O → L-Malate  (cytosol)
   Genes: fumC [BSU33040]
   Rhea 12463, 12461; KEGG R01082; MetaNetX MNXR99705

7. Malate dehydrogenase (MDH), EC 1.1.1.37, 1.1.1.299
   L-Malate + Nicotinamide adenine dinucleotide → H+ + Nicotinamide adenine dinucleotide - reduced + Oxaloacetate  (cytosol)
   Genes: mdh [BSU29120]
   Rhea 21432, 21433; KEGG R00342; MetaNetX MNXR101439